Nucleotide metabolism - Capillimicrobium parvum
KEGG pathway sbae01232
Organism: Capillimicrobium parvum (Prokaryotes > Bacteria > Actinomycetota > Capillimicrobium)
Projected from a reference pathway through KEGG orthologs, so not all of it need apply to this organism.
Class: Pathway map

## Guanine ribonucleotide biosynthesis, IMP => GDP,GTP (module M00050, complete in this genome)
1) IMP => Xanthosine 5'-phosphate. IMP + NAD+ + H2O <=> Xanthosine 5'-phosphate + NADH + H+ (R01130, EC 1.1.1.205). Catalysed by IMP dehydrogenase: DSM104329_04102.
2) Xanthosine 5'-phosphate => GMP. ATP + Xanthosine 5'-phosphate + Ammonia <=> AMP + Diphosphate + GMP (R01230, EC 6.3.5.2). Catalysed by GMP synthase (glutamine-hydrolysing): guaA (DSM104329_04101). Alternatively: ATP + Xanthosine 5'-phosphate + L-Glutamine + H2O <=> AMP + Diphosphate + GMP + L-Glutamate (R01231, EC 6.3.5.2). Catalysed by GMP synthase (glutamine-hydrolysing): guaA.
3) GMP <=> GDP. ATP + GMP <=> ADP + GDP (R00332, EC 2.7.4.8). Catalysed by guanylate kinase: gmk (DSM104329_03157).
4) GDP <=> GTP. ATP + GDP <=> ADP + GTP (R00330, EC 2.7.4.6). Catalysed by nucleoside-diphosphate kinase: ndk (DSM104329_03966).

## Pyrimidine ribonucleotide biosynthesis, UMP => UDP/UTP,CDP/CTP (module M00052, complete in this genome)
1) UMP <=> UDP. ATP + UMP <=> ADP + UDP (R00158, EC 2.7.4.22). Catalysed by uridylate kinase: pyrH (DSM104329_02726).
2) UDP <=> UTP. ATP + UDP <=> ADP + UTP (R00156, EC 2.7.4.6). Catalysed by nucleoside-diphosphate kinase: ndk.
3) UTP => CTP. ATP + UTP + Ammonia <=> ADP + Orthophosphate + CTP (R00571, EC 6.3.4.2). Catalysed by CTP synthase: pyrG (DSM104329_03513). Alternatively: ATP + UTP + L-Glutamine + H2O <=> ADP + Orthophosphate + CTP + L-Glutamate (R00573, EC 6.3.4.2). Catalysed by CTP synthase: pyrG.
4) CTP <=> CDP. ATP + CDP <=> ADP + CTP (R00570, EC 2.7.4.6). Catalysed by nucleoside-diphosphate kinase: ndk.

## Adenine ribonucleotide degradation, AMP => Urate (module M00958, complete in this genome)
1) AMP => IMP. Reaction R00181. No gene is listed for this step.
2) IMP => Inosine. IMP + H2O <=> Inosine + Orthophosphate (R01126, EC 3.1.3.5). Catalysed by 5'-nucleotidase: hdpA (DSM104329_03017); 5'/3'-nucleotidase: surE (DSM104329_04634).
3) From the substrate of step 1: AMP => Adenosine. AMP + H2O <=> Adenosine + Orthophosphate (R00183, EC 3.1.3.5). Catalysed by 5'-nucleotidase: hdpA; 5'/3'-nucleotidase: surE.
4) Adenosine => Inosine. Adenosine + H2O <=> Inosine + Ammonia (R01560, EC 3.5.4.4). Catalysed by purine-nucleoside/S-methyl-5'-thioadenosine phosphorylase / adenosine deaminase: yfiH (DSM104329_02717).
5) Inosine <=> Hypoxanthine. Inosine + Orthophosphate <=> Hypoxanthine + alpha-D-Ribose 1-phosphate (R01863, EC 2.4.2.1). Catalysed by purine-nucleoside phosphorylase: deoD (DSM104329_04371); purine-nucleoside/S-methyl-5'-thioadenosine phosphorylase / adenosine deaminase: yfiH.
6) Hypoxanthine => Xanthine. Hypoxanthine + NAD+ + H2O <=> Xanthine + NADH + H+ (R01768, EC 1.17.1.4). Catalysed by xanthine dehydrogenase YagR molybdenum-binding subunit: paoC (DSM104329_04769); xanthine dehydrogenase YagS FAD-binding subunit: paoB (DSM104329_04768); xanthine dehydrogenase YagT iron-sulfur-binding subunit: paoA (DSM104329_04767).
7) Xanthine => Urate. Xanthine + NAD+ + H2O <=> Urate + NADH + H+ (R02103, EC 1.17.1.4). Catalysed by xanthine dehydrogenase YagR molybdenum-binding subunit: paoC; xanthine dehydrogenase YagS FAD-binding subunit: paoB; xanthine dehydrogenase YagT iron-sulfur-binding subunit: paoA.

## Adenine ribonucleotide biosynthesis, IMP => ADP,ATP (module M00049, complete in this genome)
1) IMP => N6-(1,2-Dicarboxyethyl)-AMP. GTP + IMP + L-Aspartate <=> GDP + Orthophosphate + N6-(1,2-Dicarboxyethyl)-AMP (R01135, EC 6.3.4.4). Catalysed by adenylosuccinate synthase: purA (DSM104329_05722).
2) N6-(1,2-Dicarboxyethyl)-AMP => AMP. N6-(1,2-Dicarboxyethyl)-AMP <=> Fumarate + AMP (R01083, EC 4.3.2.2). Catalysed by adenylosuccinate lyase: purB (DSM104329_00359).
3) AMP <=> ADP. ATP + AMP <=> 2 ADP (R00127, EC 2.7.4.3). Catalysed by adenylate kinase: adk (DSM104329_04671).
4) ADP <=> ATP. ATP + NDP <=> ADP + Nucleoside triphosphate (R00331, EC 2.7.4.6). Catalysed by nucleoside-diphosphate kinase: ndk.

## Deoxyribonucleotide biosynthesis, ADP/GDP/CDP/UDP => dATP/dGTP/dCTP/dUTP (module M00053, partly present)
1) ADP => dADP. dADP + Thioredoxin disulfide + H2O <=> Thioredoxin + ADP (R02017, EC 1.17.4.1). Catalysed by ribonucleoside-diphosphate reductase alpha chain: nrdJ (DSM104329_04974).
2) dADP <=> dATP. ATP + dADP <=> ADP + dATP (R01137, EC 2.7.4.6). Catalysed by nucleoside-diphosphate kinase: ndk.
3) New starting compound: GDP => dGDP. dGDP + Thioredoxin disulfide + H2O <=> GDP + Thioredoxin (R02019, EC 1.17.4.1). Catalysed by ribonucleoside-diphosphate reductase alpha chain: nrdJ.
4) dGDP <=> dGTP. ATP + dGDP <=> ADP + dGTP (R01857, EC 2.7.4.6). Catalysed by nucleoside-diphosphate kinase: ndk.
5) New starting compound: CDP => dCDP. dCDP + Thioredoxin disulfide + H2O <=> Thioredoxin + CDP (R02024, EC 1.17.4.1). Catalysed by ribonucleoside-diphosphate reductase alpha chain: nrdJ.
6) dCDP <=> dCTP. ATP + dCDP <=> ADP + dCTP (R02326, EC 2.7.4.6). Catalysed by nucleoside-diphosphate kinase: ndk.
7) New starting compound: UDP <=> dUDP. dUDP + Thioredoxin disulfide + H2O <=> Thioredoxin + UDP (R02018, EC 1.17.4.1). Catalysed by ribonucleoside-diphosphate reductase alpha chain: nrdJ.
8) dUDP <=> dUTP. ATP + dUDP <=> ADP + dUTP (R02331, EC 2.7.4.6). Catalysed by nucleoside-diphosphate kinase: ndk.

## Pyrimidine deoxyribonucleotide biosynthesis, UDP => dTTP (module M00938, partly present)
1) UDP <=> dUDP. Reaction R02018 (nrdJ), as in step 7 of module M00053.
2) dUDP <=> dUTP. Reaction R02331 (ndk), as in step 8 of module M00053.
3) dUTP => dUMP. dUTP + H2O <=> dUMP + Diphosphate (R02100, EC 3.6.1.23). Catalysed by dUTP diphosphatase: dut (DSM104329_03064).
4) dUMP => dTMP. Reaction R02101 or R06613. No gene is listed for this step.
5) dTMP => dTDP. ATP + dTMP <=> ADP + dTDP (R02094, EC 2.7.4.9). Catalysed by dTMP kinase: tmk (DSM104329_04968).
6) dTDP <=> dTTP. ATP + dTDP <=> ADP + dTTP (R02093, EC 2.7.4.6). Catalysed by nucleoside-diphosphate kinase: ndk.

## Guanine ribonucleotide degradation, GMP => Urate (module M00959, partly present)
1) GMP => Guanosine. GMP + H2O <=> Guanosine + Orthophosphate (R01227, EC 3.1.3.5). Catalysed by 5'-nucleotidase: hdpA; 5'/3'-nucleotidase: surE.
2) Guanosine <=> Guanine. Guanosine + Orthophosphate <=> Guanine + alpha-D-Ribose 1-phosphate (R02147, EC 2.4.2.1). Catalysed by purine-nucleoside phosphorylase: deoD; purine-nucleoside/S-methyl-5'-thioadenosine phosphorylase / adenosine deaminase: yfiH.
3) Guanine => Xanthine. Reaction R01676. No gene is listed for this step.
4) Xanthine => Urate. Reaction R02103 (paoC, paoB, paoA), as in step 7 of module M00958.

## Further reactions
* Adenine <=> AMP. AMP + Diphosphate <=> Adenine + 5-Phospho-alpha-D-ribose 1-diphosphate (R00190, EC 2.4.2.7). Catalysed by adenine phosphoribosyltransferase: apt (DSM104329_02741).
* Adenine => Hypoxanthine. Adenine + H2O <=> Hypoxanthine + Ammonia (R01244, EC 3.5.4.2). Catalysed by adenine deaminase: ade (DSM104329_00167).
* Hypoxanthine => IMP. IMP + Diphosphate <=> Hypoxanthine + 5-Phospho-alpha-D-ribose 1-diphosphate (R01132, EC 2.4.2.8). Catalysed by hypoxanthine phosphoribosyltransferase: hpt (DSM104329_04366).
* dGTP => Deoxyguanosine. dGTP + H2O <=> Deoxyguanosine + Triphosphate (R01856, EC 3.1.5.1). Catalysed by dGTPase: DSM104329_03497.
* dGMP => Deoxyguanosine. dGMP + H2O <=> Deoxyguanosine + Orthophosphate (R01968, EC 3.1.3.5). Catalysed by 5'-nucleotidase: hdpA; 5'/3'-nucleotidase: surE.
* Deoxyguanosine <=> Guanine. Deoxyguanosine + Orthophosphate <=> Guanine + 2-Deoxy-D-ribose 1-phosphate (R01969, EC 2.4.2.1). Catalysed by purine-nucleoside phosphorylase: deoD.
* Guanine => GMP. GMP + Diphosphate <=> Guanine + 5-Phospho-alpha-D-ribose 1-diphosphate (R01229, EC 2.4.2.8). Catalysed by hypoxanthine phosphoribosyltransferase: hpt.
* dGMP <=> dGDP. ATP + dGMP <=> ADP + dGDP (R02090, EC 2.7.4.8). Catalysed by guanylate kinase: gmk.
* Uracil => UMP. UMP + Diphosphate <=> Uracil + 5-Phospho-alpha-D-ribose 1-diphosphate (R00966, EC 2.4.2.9). Catalysed by uracil phosphoribosyltransferase: upp (DSM104329_04754); pyrimidine operon attenuation protein / uracil phosphoribosyltransferase: pyrR (DSM104329_03164).
* UMP => Uridine. UMP + H2O <=> Uridine + Orthophosphate (R00963, EC 3.1.3.5). Catalysed by 5'-nucleotidase: hdpA; 5'/3'-nucleotidase: surE.
* CMP => Cytidine. CMP + H2O <=> Cytidine + Orthophosphate (R00511, EC 3.1.3.5). Catalysed by 5'-nucleotidase: hdpA; 5'/3'-nucleotidase: surE.
* CMP <=> CDP. ATP + CMP <=> ADP + CDP (R00512, EC 2.7.4.25). Catalysed by CMP/dCMP kinase: cmk (DSM104329_02193).
* dUMP => dUDP. ATP + dUMP <=> ADP + dUDP (R02098, EC 2.7.4.9). Catalysed by dTMP kinase: tmk.
* dUMP => Deoxyuridine. dUMP + H2O <=> Deoxyuridine + Orthophosphate (R02102, EC 3.1.3.5). Catalysed by 5'-nucleotidase: hdpA; 5'/3'-nucleotidase: surE.
* dCMP => Deoxycytidine. dCMP + H2O <=> Deoxycytidine + Orthophosphate (R01664, EC 3.1.3.5). Catalysed by 5'-nucleotidase: hdpA; 5'/3'-nucleotidase: surE.
* dCMP <=> dCDP. ATP + dCMP <=> ADP + dCDP (R01665, EC 2.7.4.25). Catalysed by CMP/dCMP kinase: cmk.
* dCTP => dUTP. dCTP + H2O <=> dUTP + Ammonia (R02325, EC 3.5.4.13). Catalysed by dCTP deaminase: dcd (DSM104329_00498).
* dTMP => Thymidine. dTMP + H2O <=> Thymidine + Orthophosphate (R01569, EC 3.1.3.5). Catalysed by 5'-nucleotidase: hdpA; 5'/3'-nucleotidase: surE.
* dTTP => dTMP. dTTP + H2O <=> dTMP + Diphosphate (R11323, EC 3.6.1.-). Catalysed by nucleoside triphosphate pyrophosphatase: maf (DSM104329_03965).
* Adenosine <=> Adenine. Adenosine + Orthophosphate <=> Adenine + alpha-D-Ribose 1-phosphate (R01561, EC 2.4.2.1). Catalysed by purine-nucleoside phosphorylase: deoD; purine-nucleoside/S-methyl-5'-thioadenosine phosphorylase / adenosine deaminase: yfiH.
* Xanthine => Xanthosine 5'-phosphate. Xanthosine 5'-phosphate + Diphosphate <=> Xanthine + 5-Phospho-alpha-D-ribose 1-diphosphate (R02142, EC 2.4.2.8). Catalysed by hypoxanthine phosphoribosyltransferase: hpt.
* Xanthosine 5'-phosphate => Xanthosine. Xanthosine 5'-phosphate + H2O <=> Xanthosine + Orthophosphate (R02719, EC 3.1.3.5). Catalysed by 5'-nucleotidase: hdpA; 5'/3'-nucleotidase: surE.
* Xanthosine <=> Xanthine. Xanthosine + Orthophosphate <=> Xanthine + alpha-D-Ribose 1-phosphate (R02297, EC 2.4.2.1). Catalysed by purine-nucleoside phosphorylase: deoD.
* UTP => UMP. UTP + H2O <=> UMP + Diphosphate (R00662, EC 3.6.1.-). Catalysed by nucleoside triphosphate pyrophosphatase: maf.
* CTP => CMP. CTP + H2O <=> CMP + Diphosphate (R00515, EC 3.6.1.-). Catalysed by nucleoside triphosphate pyrophosphatase: maf.
* XTP => Xanthosine 5'-phosphate. XTP + H2O <=> Xanthosine 5'-phosphate + Diphosphate (R02720, EC 3.6.1.66). Catalysed by XTP/dITP diphosphohydrolase: DSM104329_04111.
* dIDP <=> dITP. ATP + dIDP <=> ADP + dITP (R03530, EC 2.7.4.6). Catalysed by nucleoside-diphosphate kinase: ndk.
* dITP => 2'-Deoxyinosine 5'-phosphate. dITP + H2O <=> 2'-Deoxyinosine 5'-phosphate + Diphosphate (R03531, EC 3.6.1.66). Catalysed by XTP/dITP diphosphohydrolase: DSM104329_04111.
* 2'-Deoxyinosine 5'-phosphate => Deoxyinosine. 2'-Deoxyinosine 5'-phosphate + H2O <=> Deoxyinosine + Orthophosphate (R12958, EC 3.1.3.5). Catalysed by 5'-nucleotidase: hdpA; 5'/3'-nucleotidase: surE.
* Deoxyinosine <=> Hypoxanthine. Deoxyinosine + Orthophosphate <=> Hypoxanthine + 2-Deoxy-D-ribose 1-phosphate (R02748, EC 2.4.2.1). Catalysed by purine-nucleoside phosphorylase: deoD.
* IDP <=> ITP. ATP + IDP <=> ADP + ITP (R00722, EC 2.7.4.6). Catalysed by nucleoside-diphosphate kinase: ndk.
* dAMP <=> dADP. ATP + dAMP <=> ADP + dADP (R01547, EC 2.7.4.3). Catalysed by adenylate kinase: adk.
* dAMP => Deoxyadenosine. dAMP + H2O <=> Deoxyadenosine + Orthophosphate (R02088, EC 3.1.3.5). Catalysed by 5'-nucleotidase: hdpA; 5'/3'-nucleotidase: surE.
* Deoxyadenosine <=> Adenine. Deoxyadenosine + Orthophosphate <=> Adenine + 2-Deoxy-D-ribose 1-phosphate (R02557, EC 2.4.2.1). Catalysed by purine-nucleoside phosphorylase: deoD.

## Modules complete in this genome
* Adenine ribonucleotide biosynthesis, IMP => ADP,ATP (M00049)
* Guanine ribonucleotide biosynthesis, IMP => GDP,GTP (M00050)
* Pyrimidine ribonucleotide biosynthesis, UMP => UDP/UTP,CDP/CTP (M00052)
* Adenine ribonucleotide degradation, AMP => Urate (M00958)
